Threonine and Lysine Metabolism in Escherichia coli (genome 562.19642)
Subsystem of BiGGr 562_19642, a genome-scale metabolic model of Escherichia coli (genome 562.19642). It holds 20 reactions and 26 genes.
The model file names no subsystems; reactions are grouped by the subsystem or pathway that their identifiers have in BiGG, VMH, KEGG or MetaCyc, so a group may be only a fragment of its pathway.

1. succinyl-diaminopimelate desuccinylase, EC 3.5.1.18
   H2O + N-(3-carboxylatopropionyl)-LL-2,6-diaminopimelate(2-) → (2S,6S)-2,6-diaminopimelic acid dizwitterion + succinate(2-)  (cytosol)
   Genes: KEBJDGKG_02553

2. diaminopimelate epimerase, EC 5.1.1.7
   (2S,6S)-2,6-diaminopimelic acid dizwitterion ⇌ meso-2,6-diaminopimelic acid dizwitterion  (cytosol)
   Genes: KEBJDGKG_04046

3. diaminopimelate decarboxylase, EC 4.1.1.20
   meso-2,6-diaminopimelic acid dizwitterion + hydron → CO2 + L-lysinium(1+)  (cytosol)
   Genes: KEBJDGKG_03042

4. lysine 2,3-aminomutase, EC 5.4.3.2
   L-lysinium(1+) ⇌ (3S)-3,6-diammoniohexanoate  (cytosol)
   Genes: KEBJDGKG_04400

5. lysine decarboxylase, EC 4.1.1.18
   hydron + L-lysinium(1+) → cadaverine(2+) + CO2  (cytosol)
   Genes: KEBJDGKG_00181 or KEBJDGKG_04385

6. homoserine kinase, EC 2.7.1.39
   ATP(4-) + L-homoserine → ADP(3-) + hydron + O-phosphonato-L-homoserine(2-)  (cytosol)
   Genes: KEBJDGKG_00002

7. aspartate kinase, EC 2.7.2.4
   L-aspartate(1-) + ATP(4-) ⇌ 4-phosphonato-L-aspartic acid(2-) + ADP(3-)  (cytosol)
   Genes: KEBJDGKG_00001 or KEBJDGKG_04190 or KEBJDGKG_04277

8. aspartate-semialdehyde dehydrogenase, EC 1.2.1.11
   L-aspartic acid 4-semialdehyde + NADP(3-) + phosphate ⇌ 4-phosphonato-L-aspartic acid(2-) + hydron + NADPH(4-)  (cytosol)
   Genes: KEBJDGKG_03651

9. dihydrodipicolinate reductase (NADPH), EC 1.3.1.26
   (S)-2,3-dihydrodipicolinate(2-) + hydron + NADPH(4-) → NADP(3-) + (S)-2,3,4,5-tetrahydrodipicolinate(2-)  (cytosol)
   Genes: KEBJDGKG_00030

10. homoserine dehydrogenase (NADPH), EC 1.1.1.3
   L-homoserine + NADP(3-) ⇌ L-aspartic acid 4-semialdehyde + hydron + NADPH(4-)  (cytosol)
   Genes: KEBJDGKG_04190 or KEBJDGKG_00001

11. dihydrodipicolinate synthase
   L-aspartic acid 4-semialdehyde + pyruvate → (S)-2,3-dihydrodipicolinate(2-) + 2 H2O + hydron  (cytosol)
   Genes: KEBJDGKG_02563

12. L-allo-threonine dehydrogenase, EC 1.1.1.381
   L-allothreonine zwitterion + NADP(3-) ⇌ L-2-amino-3-oxobutanoic acid + hydron + NADPH(4-)  (cytosol)
   Genes: KEBJDGKG_01571

13. L-2-amino-3-oxobutanoate decarboxylation (spontaneous), EC 1.1.1.381
   L-2-amino-3-oxobutanoic acid + hydron → ammonioacetone + CO2  (cytosol)
   Genes: none (spontaneous)

14. aminopropanol dehydrogenase reversible, EC 1.1.1.75, 2.3.1.37
   ammonioacetone + hydron + NADH(2-) ⇌ (2R)-2-hydroxypropylammonium + NAD(1-)  (cytosol)
   Genes: KEBJDGKG_04195

15. tetrahydrodipicolinate succinylase, EC 2.3.1.117
   H2O + succinyl-CoA(5-) + (S)-2,3,4,5-tetrahydrodipicolinate(2-) → coenzyme A(4-) + L-2-succinylamino-6-oxoheptanedioate(3-)  (cytosol)
   Genes: KEBJDGKG_00160

16. succinyldiaminopimelate transaminase, EC 2.6.1.17
   2-oxoglutarate(2-) + N-(3-carboxylatopropionyl)-LL-2,6-diaminopimelate(2-) ⇌ L-glutamate(1-) + L-2-succinylamino-6-oxoheptanedioate(3-)  (cytosol)
   Genes: KEBJDGKG_03573 or KEBJDGKG_01357 or KEBJDGKG_01810 or KEBJDGKG_02867 or KEBJDGKG_00924

17. threonine synthase
   H2O + O-phosphonato-L-homoserine(2-) → phosphate + L-threonine zwitterion  (cytosol)
   Genes: KEBJDGKG_00003

18. Threonine aldolase, EC 4.1.2.48, 4.1.2.5
   L-threonine zwitterion → acetaldehyde + glycine  (cytosol)
   Genes: KEBJDGKG_02657 or KEBJDGKG_00887

19. phospho-L-threonine phosphatase (periplasmic), EC 3.1.3
   H2O + O-phosphonato-L-threonine(2-) → phosphate + L-threonine zwitterion  (periplasm)
   Genes: KEBJDGKG_04312 or KEBJDGKG_00379

20. L-allo-Threonine Aldolase
   L-allothreonine zwitterion → acetaldehyde + glycine  (cytosol)
   Genes: KEBJDGKG_02657 or KEBJDGKG_00887